One subsystem of Opt83332_1_SEED_model, Mycobacterium Tuberculosis H37Rv (wbryant/incognito), a genome-scale metabolic model of Mycobacterium tuberculosis H37Rv: 4 reactions and 6 genes.
The model file names no subsystems; reactions are grouped by the subsystem or pathway that their identifiers have in BiGG, VMH, KEGG or MetaCyc, so a group may be only a fragment of its pathway.

reaction | equation | compartment | EC | gene rule | PMID
4-hydroxy-2-oxopentanoate pyruvate-lyase | Pyruvate + Acetaldehyde <-> 4-Hydroxy-2-oxovalerate | cytosol | 4.1.3.39 | mhpE or hsaF | -
(S)-3-hydroxyacyl-CoA:NAD+ oxidoreductase | NAD + (3S)-3-Hydroxyadipyl-CoA <-> H+ + NADH + 3-Oxoadipyl-CoA | cytosol | 1.1.1.35 | fadB2 or fadB | -
L-Phenylalanine:2-oxoglutarate aminotransferase | L-Phenylalanine + 2-Oxoglutarate <-> Phenylpyruvate + L-Glutamate | cytosol | 2.6.1.58 | hisC1 | -
2-oxopent-4-enoate hydratase | H2O + Oxopent-4-enoate -> 4-Hydroxy-2-oxovalerate | cytosol | 4.2.1.80 | hsaE | -

Subsystem: Phenylalanine metabolism